Andres (Talon-Jost/SynCom): muropeptide degradation
Organism: an organism or community that the file does not name
12 reactions and 1 gene.

- H2O + Cys-Gly → Glycine + L-Cysteine in the cytosol. L-cysteinylglycine dipeptidase (EC 3.4.11.1, 3.4.1.1), encoded by gnl_DSMZ_unitig_0_quiver_consensus_1193184_1191703.
- H2O + Carnosine ⇌ beta-Alanine + L-Histidine in the cytosol. Nalpha-(beta-alanyl)-L-histidine hydrolase (EC 3.4.13.18), encoded by gnl_DSMZ_unitig_0_quiver_consensus_1193184_1191703.
- H2O + Homocarnosine ⇌ L-Histidine + GABA in the cytosol. alpha-Aminobutyryl histidine hydrolase (EC 3.4.13.18), encoded by gnl_DSMZ_unitig_0_quiver_consensus_1193184_1191703.
- H2O + L-alanine-L-glutamate ⇌ L-Glutamate + L-Alanine in the cytosol. L-alanyl-gamma-L-glutamate peptidase (EC 3.4.13.18), encoded by gnl_DSMZ_unitig_0_quiver_consensus_1193184_1191703.
- H2O + ala-L-asp-L → L-Alanine + L-Aspartate in the cytosol. aminopeptidase (EC 3.4.13.18), encoded by gnl_DSMZ_unitig_0_quiver_consensus_1193184_1191703.
- H2O + Gly-Met → L-Methionine + Glycine in the cytosol. aminopeptidase (EC 3.4.13.18), encoded by gnl_DSMZ_unitig_0_quiver_consensus_1193184_1191703.
- H2O + gly-asp-L → L-Aspartate + Glycine in the cytosol. aminopeptidase (EC 3.4.13.18), encoded by gnl_DSMZ_unitig_0_quiver_consensus_1193184_1191703.
- H2O + Ala-Gln → L-Glutamine + L-Alanine in the cytosol. aminopeptidase (EC 3.4.13.18), encoded by gnl_DSMZ_unitig_0_quiver_consensus_1193184_1191703.
- H2O + L-alanylglycine → L-Alanine + Glycine in the cytosol. aminopeptidase (EC 3.4.13.18), encoded by gnl_DSMZ_unitig_0_quiver_consensus_1193184_1191703.
- H2O + Ala-His → L-Alanine + L-Histidine in the cytosol. aminopeptidase (EC 3.4.13.18), encoded by gnl_DSMZ_unitig_0_quiver_consensus_1193184_1191703.
- H2O + Ala-Leu → L-Alanine + L-Leucine in the cytosol. aminopeptidase (EC 3.4.13.18), encoded by gnl_DSMZ_unitig_0_quiver_consensus_1193184_1191703.
- H2O + Gly-Gln → L-Glutamine + Glycine in the cytosol. aminopeptidase (EC 3.4.13.18), encoded by gnl_DSMZ_unitig_0_quiver_consensus_1193184_1191703.